uh2_transposed_filled_constrained (YahyaFarooqi/AntiGEM): Nucleotides and nucleic acids
Organism: Bacillus subtilis subsp. subtilis str. 168
4 reactions and 6 genes.
The model file names no subsystems; reactions are grouped by the subsystem or pathway that their identifiers have in BiGG, VMH, KEGG or MetaCyc, so a group may be only a fragment of its pathway.

- ATP + N2-Formyl-N1-(5-phospho-D-ribosyl)glycinamide + L-Glutamine + H2O → ADP + 2-(Formamido)-N1-(5-phospho-D-ribosyl)acetamidine + L-Glutamate + 2 H+ + Phosphate in the cytosol. Phosphoribosylformylglycinamidine synthase (EC 6.3.5.3), encoded by purL and purQ and purS.
- ATP + 2-(Formamido)-N1-(5-phospho-D-ribosyl)acetamidine → ADP + 5-amino-1-(5-phospho-D-ribosyl)imidazole + H+ + Phosphate in the cytosol. Phosphoribosylaminoimidazole synthetase (EC 6.3.3.1), encoded by purM.
- 3 AMP + H2O ⇌ Adenosine + Phosphate in the cytosol. 3  nucleotidase  3  AMP (EC 3.1.3.6), encoded by yfkN.
- ATP + DUMP ⇌ ADP + DUDP in the cytosol. Uridylate kinase (dUMP) (EC 2.7.4.13, 2.7.4.4, 2.7.4.9), encoded by tmk.